Lipid Metabolism in an organism or community that the file does not name
Subsystem of SRR9206504.asm1 (Gibbons-Lab/2021_microbiome_course_data), a genome-scale metabolic model of an organism or community that the file does not name. It holds 11 reactions and 8 genes.
The model file names no subsystems; reactions are grouped by the subsystem or pathway that their identifiers have in BiGG, VMH, KEGG or MetaCyc, so a group may be only a fragment of its pathway.

reaction | equation | compartment | EC | gene rule | PMID
3M2OPLOXRD: 3-Methyl-2-oxopentanoate:lipoamide oxidoreductase(decarboxylating and acceptor-2-methylpropanoylating) | (S)-3-Methyl-2-oxopentanoate + H+ + Lipoamide -> S-(2-Methylbutanoyl)-dihydrolipoamide + CO2 | cytosol | 1.2.4.4 | k141_25_32 | -
BKDC1: S-2-methylbutanoyl-CoA enzyme N6-dihydrolipoyllysine | S-(2-Methylbutanoyl)-dihydrolipoamide + Coenzyme A <-> 2-Methylbutanoyl-CoA + Dihydrolipoamide | cytosol | - | k141_25_31 | -
AT_MBD2: 2-methylpropanoyl-CoA enzyme N6-dihydrolipoyllysine | Dihydrolipoamide + Isobutyryl-CoA <-> S-(2-Methylpropanoyl)-dihydrolipoamide + Coenzyme A + H+ | cytosol | - | k141_25_31 | -
ALKP_1: Alkaline phosphatase | Dihydroxyacetone phosphate + H2O -> Dihydroxyacetone + Phosphate | cytosol | - | k141_82_351 | -
BKDA2 | 3-Methyl-2-oxobutanoate + Lipoamide -> S-(2-Methylpropanoyl)-dihydrolipoamide + CO2 | cytosol | - | k141_25_32 | -
GLYCK_1: Glycerate kinase | ATP + (R)-Glycerate -> 3-Phospho-D-glycerate + ADP + H+ | cytosol | - | k141_11_394 | -
GPDDA1_1: Glycerophosphodiester phosphodiesterase (Glycerophosphocholine) | Sn-Glycero-3-phosphocholine + H2O -> Choline + Glycerol 3-phosphate + H+ | extracellular space | - | k141_10_44 or k141_82_203 or k141_82_319 | -
GPDDA2_1: Glycerophosphodiester phosphodiesterase (Glycerophosphoethanolamine) | Glycerophosphoglycerol + H2O -> Glycerol 3-phosphate + Glycerol + H+ | extracellular space | - | k141_10_44 or k141_82_203 or k141_82_319 | -
GPDDA3_1: Glycerophosphodiester phosphodiesterase (Glycerophosphoserine) | Glycerophosphoserine + H2O -> Glycerol 3-phosphate + H+ + L-Serine | extracellular space | - | k141_10_44 or k141_82_203 or k141_82_319 | -
GPDDA4_1: Glycerophosphodiester phosphodiesterase (Glycerophosphoglycerol) | Glycerophosphoglycerol [extracellular space] + H2O [cytosol] -> Glycerol 3-phosphate [cytosol] + Glycerol [cytosol] + H+ [cytosol] | several | - | k141_10_44 or k141_82_203 or k141_82_319 | -
NADDPp_1: NAD diphosphatase, peroxisomal | H2O + Nicotinamide adenine dinucleotide <-> AMP + NMN + 2 H+ | cytosol | - | k141_88_5 | -